One subsystem of 66370.0 (lanl/friendlyNets), a genome-scale metabolic model of Streptomyces flaveus: 3 reactions and 43 genes.
The model file names no subsystems; reactions are grouped by the subsystem or pathway that their identifiers have in BiGG, VMH, KEGG or MetaCyc, so a group may be only a fragment of its pathway.

- ATP + Glycerol → ADP + H+ + Glycerol-3-phosphate in the cytosol. ATP:glycerol 3-phosphotransferase (EC 2.7.1.30), encoded by GGK99974.1 or GGK82405.1.
- NAD + Glycerol ⇌ NADH + H+ + D-Glyceraldehyde in the cytosol. Glycerol:NAD+ oxidoreductase (EC 1.1.1.-, 1.1.1.1, 1.1.1.21), encoded by GGK69765.1 or GGK66439.1 or GGK79972.1 or GGK81656.1 or GGK83872.1 or GGK72492.1 or GGK95761.1 or GGK54780.1 or GGK59048.1 or GGL01328.1 or GGK94066.1 or GGK80041.1 or GGK71190.1 or GGK85038.1 or GGK95712.1 or GGK60731.1 or GGK80321.1.
- H2O + NAD + D-Glyceraldehyde → NADH + 2 H+ + Glycerate in the cytosol. D-Glyceraldehyde:NAD+ oxidoreductase (EC 1.2.1.3), encoded by GGL15697.1 or GGK59286.1 or GGL08265.1 or GGL10808.1 or GGK59755.1 or GGL01714.1 or GGK66653.1 or GGK69389.1 or GGL08225.1 or GGK95715.1 or GGK68135.1 or GGL10653.1 or GGL14907.1 or GGK72140.1 or GGK98687.1 or GGK76276.1 or GGK59093.1 or GGK84988.1 or GGK66658.1 or GGK54537.1 or GGL14706.1 or GGK69791.1 or GGK84170.1 or GGK88740.1.

Genes: GGK99974.1, GGK82405.1, GGK69765.1, GGK66439.1, GGK79972.1, GGK81656.1, GGK83872.1, GGK72492.1, GGK95761.1, GGK54780.1, GGK59048.1, GGL01328.1, GGK94066.1, GGK80041.1, GGK71190.1, GGK85038.1, GGK95712.1, GGK60731.1, GGK80321.1, GGL15697.1, GGK59286.1, GGL08265.1, GGL10808.1, GGK59755.1, GGL01714.1, GGK66653.1, GGK69389.1, GGL08225.1, GGK95715.1, GGK68135.1, GGL10653.1, GGL14907.1, GGK72140.1, GGK98687.1, GGK76276.1, GGK59093.1, GGK84988.1, GGK66658.1, GGK54537.1, GGL14706.1, GGK69791.1, GGK84170.1, GGK88740.1

Subsystem: Glycerolipid metabolism